MetaCyc:D-galactose degradation I (Leloir pathway) in an organism or community that the file does not name
Subsystem of Model Exported from COBRA Toolbox (emilpaulitz/PCM), a genome-scale metabolic model of an organism or community that the file does not name. It holds 5 reactions and 4 genes.

reaction | equation | compartment | EC | gene rule | PMID
PGM_h: Phosphoglucomutase | beta-D-glucose 6-phosphate ⇌ Glucose 1-phosphate | chloroplast | 5.4.2.2 | LOC112286951 or LOC112292642 | -
R08639: alpha-D-glucose 1,6-phosphomutase | 2 H+, proton + Glucose 1-phosphate ⇌ D-Glucose 6-phosphate | chloroplast | 5.4.2.2 | LOC112286951 or LOC112292642 | -
R00955: UDP-glucose:alpha-D-galactose-1-phosphate uridylyltransferase | UDP-Glucose + alpha-D-Galactose 1-phosphate ⇌ UDP-alpha-D-galactose + 2 H+, proton + Glucose 1-phosphate | chloroplast | 2.7.7.12 | - | -
UGE_h: UDPG epimerase | UDP-Glucose ⇌ UDP-alpha-D-galactose | chloroplast | 5.1.3.2 | - | -
R01092: ATP:alpha-D-galactose 1-phosphotransferase | Adenosine 5-triphosphate + H+, proton + alpha-D-Galactose ⇌ Adenosine 5-diphosphate + alpha-D-Galactose 1-phosphate | chloroplast | 2.7.1.6 | Potri.008G102800 or Potri.010G148100 | -

Genes: LOC112286951, LOC112292642, Potri.008G102800, Potri.010G148100